AP024503 (sDiegoMart/coralme): Aromatic Compound degradation
Organism: an organism or community that the file does not name
3 reactions and 2 genes.
The model file names no subsystems; reactions are grouped by the subsystem or pathway that their identifiers have in BiGG, VMH, KEGG or MetaCyc, so a group may be only a fragment of its pathway.

reaction | equation | compartment | EC | gene rule | PMID
CREStex: P-cresol transport vis diffusion (extra-organism to periplasm) | P-Cresol [periplasm] <=> P-Cresol [extracellular space] | several | - | - | -
BZALDH: Benzyl alcohol dehydrogenase | NAD+ + Benzyl alcohol => H+ + NADH + Benzaldehyde | cytosol | 1.1.1.1, 1.1.1.21, 1.1.1.90 | pWW0_128 | -
BZDH: Benzaldehyde dehydrogenase | H2O + NAD+ + Benzaldehyde => 2 H+ + NADH + Benzoate | cytosol | 1.2.1.28, 1.2.1.29 | pWW0_131 | -